Reactions with no subsystem in Propionibacterium acnes HL096PA1
Subsystem of Path2Models BMID000000142434, a genome-scale metabolic model of Propionibacterium acnes HL096PA1. It holds 16 reactions and 29 genes.

1. succinate:acceptor oxidoreductase, EC 1.3.99.1
   AH2 + fumarate(2-) <=> succinate(2-) + an oxidized electron acceptor  (intracellular)
   Genes: PAGK_0745 or PAGK_0746 or PAGK_0747 or PAGK_1202 or PAGK_1203 or PAGK_1204
   KEGG R00412

2. O3-acetyl-L-serine:thiosulfate 2-amino-2-carboxyethyltransferase (reducing, L-cysteine-forming), EC 2.5.1.47, 2.5.1.49, 4.2.99.8
   H(+) + thioredoxin + trioxidosulfanidosulfate(1-) + O-acetyl-L-serine zwitterion <=> thioredoxin disulfide + acetate + L-cysteine zwitterion + HSO(3)(-)  (intracellular)
   Genes: PAGK_1191
   KEGG R04859

3. citrate oxaloacetate-lyase (forming acetate from the pro-S carboxymethyl group of citrate), EC 4.1.3.6
   citrate <=> acetate + oxaloacetate  (intracellular)
   Genes: PAGK_1834 or PAGK_0759 or PAGK_2181
   KEGG R00362

4. 2-Acetolactate pyruvate-lyase (carboxylating), EC 2.2.1.6
   pyruvate + 2-Hydroxyethyl-ThPP <=> H(+) + 2-acetyllactate + Thiamine diphosphate  (intracellular)
   Genes: PAGK_0808
   KEGG R03050, R04672

5. methanol:hydrogen-peroxide oxidoreductase, EC 1.11.1.21, 1.11.1.6, 1.11.1.7
   2 H2O + formaldehyde <=> methanol + hydrogen peroxide  (intracellular)
   Genes: PAGK_0097
   KEGG R00602

6. citrate hydroxymutase, EC 4.2.1.3
   isocitrate(3-) <=> citrate  (intracellular)
   Genes: PAGK_1090
   KEGG R01324

7. 2-oxoglutarate:[dihydrolipoyllysine-residue succinyltransferase]-lipoyllysine 2-oxidoreductase (decarboxylating, acceptor-succinylating), EC 1.2.4.2
   2 H(+) + 2-oxoglutarate + Enzyme N6-(lipoyl)lysine <=> CO(2) + [Dihydrolipoyllysine-residue succinyltransferase] S-succinyldihydrolipoyllysine  (intracellular)
   Genes: PAGK_0894 or PAGK_0927 or PAGK_1436 or PAGK_1650 or PAGK_1819 or PAGK_1820
   KEGG R01700

8. pyruvate:NAD+ 2-oxidoreductase (CoA-acetylating), EC 1.2.1.-, 1.2.1.51, 1.2.4.1, 1.8.1.4, 2.3.1.12
   CoA + pyruvate + NAD(+) <=> NADH(2-) + CO(2) + acetyl-CoA(4-)  (intracellular)
   Genes: PAGK_0927 or PAGK_1163 or PAGK_1650 or PAGK_1985 or PAGK_1986 or PAGK_1987
   KEGG R00209

9. Acetyl-CoA:carbon-dioxide ligase (ADP-forming), EC 6.4.1.2
   acetyl-CoA(4-) + Carboxybiotin-carboxyl-carrier protein <=> malonyl-CoA(5-) + Holo-[carboxylase]  (intracellular)
   Genes: PAGK_1648
   KEGG R04386

10. biotin-carboxyl-carrier-protein:carbon-dioxide ligase (ADP-forming), EC 6.3.4.14
   ATP + bicarbonate + Holo-[carboxylase] <=> Carboxybiotin-carboxyl-carrier protein + ADP + phosphate  (intracellular)
   Genes: PAGK_1648
   KEGG R04385

11. 2-Oxoglutarate dehydrogenase complex, EC 1.2.1.52, 1.2.4.2, 1.8.1.4, 2.3.1.61
   CoA + 2-oxoglutarate + NAD(+) <=> NADH(2-) + CO(2) + succinyl-CoA(5-)  (intracellular)
   Genes: PAGK_0894 or PAGK_0927 or PAGK_1436 or PAGK_1650 or PAGK_1819 or PAGK_1820
   KEGG R08549

12. L-Histidinol:NAD+ oxidoreductase, EC 1.1.1.23
   3 H(+) + 2 NADH(2-) + L-histidine zwitterion <=> L-histidinol(1+) + H2O + 2 NAD(+)  (intracellular)
   Genes: PAGK_1001
   KEGG R01158

13. 3-isopropylmalate dehydratase, EC 4.2.1.33
   (2S)-2-isopropylmalate(2-) <=> (2R,3S)-3-isopropylmalate(2-)  (intracellular)
   Genes: PAGK_0817 or PAGK_0818 or PAGK_0819
   KEGG R10170

14. BIOMASS_REACTION
   glycine + L-tyrosine zwitterion + L-aspartate(1-) + L-lysinium(1+) + L-threonine zwitterion + L-isoleucine zwitterion + L-leucine zwitterion + L-valine zwitterion + L-argininium(1+) + L-asparagine zwitterion + glutamate(1-) + L-glutamine zwitterion + L-proline + L-histidine zwitterion + L-alanine zwitterion + L-serine + L-cysteine zwitterion + L-methionine zwitterion + L-phenylalanine + L-tryptophan zwitterion + AMP + GMP(3-) + CMP + UMP(2-) + dAMP + dGMP(2-) + dCMP(2-) + dTMP + glycogen + ATP => ADP + phosphate + biomass  (biomass)

15. R07465
   2-iminoacetate + C15815 + L-tyrosine zwitterion <=> 4-methyl-5-(2-phosphonatooxyethyl)thiazole(2-)  (intracellular)
   Genes: PAGK_0537
   KEGG R07465

16. R07464
   4-methyl-5-(2-phosphonatooxyethyl)thiazole(2-) <=> C15815 + 1-deoxy-D-xylulose 5-phosphate(2-) + L-tyrosine zwitterion  (intracellular)
   Genes: PAGK_0537
   KEGG R07464